# Carbon metabolism - Rhodoferax sp. WC2427
KEGG pathway rhof01200
Organism: Rhodoferax sp. WC2427 (Prokaryotes > Bacteria > Betaproteobacteria > Rhodoferax)
The steps and any description are KEGG's general ones. This genome's genes are matched to them by orthology.
Class: Pathway map

[Citrate cycle (TCA cycle, Krebs cycle) (module M00009, complete in this genome)]
1. Acetyl-CoA + Oxaloacetate <=> Citrate. Citrate + CoA <=> Acetyl-CoA + H2O + Oxaloacetate (R00351, EC 2.3.3.1). Catalysed by citrate synthase: gltA (AB3G31_04655).
2. Citrate => Isocitrate. Citrate <=> cis-Aconitate + H2O (R01325, EC 4.2.1.3). Catalysed by aconitate hydratase 2 / 2-methylisocitrate dehydratase: acnB (AB3G31_04705); aconitate hydratase A / 2-methylisocitrate dehydratase: acnA (AB3G31_02075). Then: Isocitrate <=> cis-Aconitate + H2O (R01900, EC 4.2.1.3). Catalysed by aconitate hydratase 2 / 2-methylisocitrate dehydratase: acnB; aconitate hydratase A / 2-methylisocitrate dehydratase: acnA. Alternatively: Citrate <=> Isocitrate (R01324, EC 4.2.1.3). Catalysed by aconitate hydratase 2 / 2-methylisocitrate dehydratase: acnB; aconitate hydratase A / 2-methylisocitrate dehydratase: acnA.
3. Isocitrate => 2-Oxoglutarate. Isocitrate + NADP+ <=> Oxalosuccinate + NADPH + H+ (R01899, EC 1.1.1.42). Catalysed by isocitrate dehydrogenase: AB3G31_07995, icd (AB3G31_14630). Then: Oxalosuccinate <=> 2-Oxoglutarate + CO2 (R00268, EC 1.1.1.42). Catalysed by isocitrate dehydrogenase: AB3G31_07995, icd. Alternatively: Isocitrate + NADP+ <=> 2-Oxoglutarate + CO2 + NADPH + H+ (R00267, EC 1.1.1.42). Catalysed by isocitrate dehydrogenase: AB3G31_07995, icd.
4. 2-Oxoglutarate + Enzyme N6-(lipoyl)lysine => [Dihydrolipoyllysine-residue succinyltransferase] S-succinyldihydrolipoyllysine. 2-Oxoglutarate + Thiamin diphosphate <=> 3-Carboxy-1-hydroxypropyl-ThPP + CO2 (R00621, EC 1.2.4.2). Catalysed by 2-oxoglutarate dehydrogenase E1 component: AB3G31_14475. Then: 3-Carboxy-1-hydroxypropyl-ThPP + Enzyme N6-(lipoyl)lysine <=> [Dihydrolipoyllysine-residue succinyltransferase] S-succinyldihydrolipoyllysine + Thiamin diphosphate (R03316, EC 1.2.4.2). Catalysed by 2-oxoglutarate dehydrogenase E1 component: AB3G31_14475. Alternatively: 2-Oxoglutarate + Enzyme N6-(lipoyl)lysine <=> [Dihydrolipoyllysine-residue succinyltransferase] S-succinyldihydrolipoyllysine + CO2 (R01700, EC 1.2.4.2). Catalysed by 2-oxoglutarate dehydrogenase E1 component: AB3G31_14475.
5. [Dihydrolipoyllysine-residue succinyltransferase] S-succinyldihydrolipoyllysine => Succinyl-CoA + Enzyme N6-(dihydrolipoyl)lysine. Succinyl-CoA + Enzyme N6-(dihydrolipoyl)lysine <=> CoA + [Dihydrolipoyllysine-residue succinyltransferase] S-succinyldihydrolipoyllysine (R02570, EC 2.3.1.61). Catalysed by 2-oxoglutarate dehydrogenase E2 component (dihydrolipoamide succinyltransferase): odhB (AB3G31_14470).
6. Enzyme N6-(dihydrolipoyl)lysine => Enzyme N6-(lipoyl)lysine. Enzyme N6-(dihydrolipoyl)lysine + NAD+ <=> Enzyme N6-(lipoyl)lysine + NADH + H+ (R07618, EC 1.8.1.4). Catalysed by dihydrolipoyl dehydrogenase: lpdA (AB3G31_08195), lpdA (AB3G31_14465).
7. Succinyl-CoA <=> Succinate. ATP + Succinate + CoA <=> ADP + Orthophosphate + Succinyl-CoA (R00405, EC 6.2.1.5). Catalysed by succinyl-CoA synthetase alpha subunit: sucD (AB3G31_01960); succinyl-CoA synthetase beta subunit: sucC (AB3G31_01965).
8. Succinate <=> Fumarate. Quinone + Succinate <=> Hydroquinone + Fumarate (R02164, EC 1.3.5.1). Catalysed by succinate dehydrogenase flavoprotein subunit: sdhA (AB3G31_04670); succinate dehydrogenase iron-sulfur subunit: AB3G31_04665; succinate dehydrogenase cytochrome b subunit: sdhC (AB3G31_04680); succinate dehydrogenase membrane anchor subunit: sdhD (AB3G31_04675).
9. Fumarate <=> (S)-Malate. (S)-Malate <=> Fumarate + H2O (R01082, EC 4.2.1.2). Catalysed by fumarate hydratase, class I: AB3G31_09040; fumarate hydratase, class II: fumC (AB3G31_09070).
10. (S)-Malate <=> Oxaloacetate. (S)-Malate + NAD+ <=> Oxaloacetate + NADH + H+ (R00342, EC 1.1.1.37). Catalysed by malate dehydrogenase: AB3G31_04690.

[Glycolysis, core module involving three-carbon compounds (module M00002, complete in this genome)]
1. Glycerone phosphate <=> D-Glyceraldehyde 3-phosphate. D-Glyceraldehyde 3-phosphate <=> Glycerone phosphate (R01015, EC 5.3.1.1). Catalysed by triosephosphate isomerase (TIM): tpiA (AB3G31_08555).
2. D-Glyceraldehyde 3-phosphate <=> 3-Phospho-D-glyceroyl phosphate. D-Glyceraldehyde 3-phosphate + Orthophosphate + NAD+ <=> 3-Phospho-D-glyceroyl phosphate + NADH + H+ (R01061, EC 1.2.1.12). Catalysed by glyceraldehyde 3-phosphate dehydrogenase (phosphorylating): gap (AB3G31_00260).
3. 3-Phospho-D-glyceroyl phosphate <=> 3-Phospho-D-glycerate. ATP + 3-Phospho-D-glycerate <=> ADP + 3-Phospho-D-glyceroyl phosphate (R01512, EC 2.7.2.3). Catalysed by phosphoglycerate kinase: AB3G31_01520.
4. 3-Phospho-D-glycerate <=> 2-Phospho-D-glycerate. 2-Phospho-D-glycerate <=> 3-Phospho-D-glycerate (R01518, EC 5.4.2.11). Catalysed by 2,3-bisphosphoglycerate-dependent phosphoglycerate mutase: gpmA (AB3G31_07730); 2,3-bisphosphoglycerate-dependent phosphoglycerate mutase: AB3G31_18780.
5. 2-Phospho-D-glycerate <=> Phosphoenolpyruvate. 2-Phospho-D-glycerate <=> Phosphoenolpyruvate + H2O (R00658, EC 4.2.1.11). Catalysed by enolase 1/2/3: eno (AB3G31_13880).
6. Phosphoenolpyruvate => Pyruvate. ATP + Pyruvate <=> ADP + Phosphoenolpyruvate (R00200, EC 2.7.1.40). Catalysed by pyruvate kinase: pyk (AB3G31_01545).

[Pentose phosphate pathway, non-oxidative phase, fructose-6P => ribose-5P (module M00007, complete in this genome)]
1. D-Fructose 6-phosphate + D-Glyceraldehyde 3-phosphate <=> D-Erythrose 4-phosphate + D-Xylulose 5-phosphate (R01067, EC 2.2.1.1). Catalysed by transketolase: tkt (AB3G31_00245).
2. D-Erythrose 4-phosphate + D-Fructose 6-phosphate <=> Sedoheptulose 7-phosphate + D-Glyceraldehyde 3-phosphate. Sedoheptulose 7-phosphate + D-Glyceraldehyde 3-phosphate <=> D-Erythrose 4-phosphate + D-Fructose 6-phosphate (R08575, EC 2.2.1.2). Catalysed by transaldolase: AB3G31_06290, tal (AB3G31_17460).
3. Sedoheptulose 7-phosphate + D-Glyceraldehyde 3-phosphate <=> D-Ribose 5-phosphate + D-Xylulose 5-phosphate (R01641, EC 2.2.1.1). Catalysed by transketolase: tkt.
4. D-Xylulose 5-phosphate <=> D-Ribulose 5-phosphate. D-Ribulose 5-phosphate <=> D-Xylulose 5-phosphate (R01529, EC 5.1.3.1). Catalysed by ribulose-phosphate 3-epimerase: rpe (AB3G31_02960).
5. D-Ribulose 5-phosphate <=> D-Ribose 5-phosphate. D-Ribose 5-phosphate <=> D-Ribulose 5-phosphate (R01056, EC 5.3.1.6). Catalysed by ribose 5-phosphate isomerase A: rpiA (AB3G31_08150).

[Glyoxylate cycle (module M00012, complete in this genome)]
1. Acetyl-CoA + Oxaloacetate <=> Citrate. Reaction R00351 (gltA), as in step 1 of module M00009.
2. Citrate => cis-Aconitate. Reaction R01325 (acnB, acnA), as in step 2 of module M00009.
3. cis-Aconitate => Isocitrate. Reaction R01900 (acnB, acnA), as in step 2 of module M00009.
4. Isocitrate => Glyoxylate. Isocitrate <=> Succinate + Glyoxylate (R00479, EC 4.1.3.1). Catalysed by isocitrate/methylisocitrate lyase: aceA (AB3G31_18370).
5. Acetyl-CoA + Glyoxylate <=> (S)-Malate. (S)-Malate + CoA <=> Acetyl-CoA + H2O + Glyoxylate (R00472, EC 2.3.3.9). Catalysed by malate synthase: AB3G31_20175.
6. (S)-Malate <=> Oxaloacetate. Reaction R00342 (AB3G31_04690), as in step 10 of module M00009.

[Entner-Doudoroff pathway, glucose-6P => glyceraldehyde-3P + pyruvate (module M00008, complete in this genome)]
1. beta-D-Glucose 6-phosphate => D-Glucono-1,5-lactone 6-phosphate. beta-D-Glucose 6-phosphate + NADP+ <=> D-Glucono-1,5-lactone 6-phosphate + NADPH + H+ (R02736, EC 1.1.1.363, 1.1.1.49). Catalysed by glucose-6-phosphate 1-dehydrogenase: zwf (AB3G31_17480).
2. D-Glucono-1,5-lactone 6-phosphate => 6-Phospho-D-gluconate. D-Glucono-1,5-lactone 6-phosphate + H2O <=> 6-Phospho-D-gluconate (R02035, EC 3.1.1.31). Catalysed by 6-phosphogluconolactonase: AB3G31_10770.
3. 6-Phospho-D-gluconate => 2-Dehydro-3-deoxy-6-phospho-D-gluconate. 6-Phospho-D-gluconate <=> 2-Dehydro-3-deoxy-6-phospho-D-gluconate + H2O (R02036, EC 4.2.1.12). Catalysed by phosphogluconate dehydratase: edd (AB3G31_11780).
4. 2-Dehydro-3-deoxy-6-phospho-D-gluconate <=> D-Glyceraldehyde 3-phosphate + Pyruvate (R05605, EC 4.1.2.14). Catalysed by 2-dehydro-3-deoxyphosphogluconate aldolase / (4S)-4-hydroxy-2-oxoglutarate aldolase: eda (AB3G31_11775).

[Glycine cleavage system (module M00621, complete in this genome)]
1. Glycine + Lipoylprotein <=> [Protein]-S8-aminomethyldihydrolipoyllysine + CO2 (R03425, EC 1.4.4.2). Catalysed by glycine cleavage system P protein (glycine dehydrogenase): gcvP (AB3G31_11345).
2. [Protein]-S8-aminomethyldihydrolipoyllysine + Tetrahydrofolate <=> Dihydrolipoylprotein + 5,10-Methylenetetrahydrofolate + Ammonia (R04125, EC 2.1.2.10). Catalysed by glycine cleavage system T protein (aminomethyltransferase): gcvT (AB3G31_11355).
3. Dihydrolipoylprotein => Lipoylprotein. Dihydrolipoylprotein + NAD+ <=> Lipoylprotein + NADH + H+ (R03815, EC 1.8.1.4). Catalysed by dihydrolipoyl dehydrogenase: lpdA.
4. From the substrate of step 2: Glycine + Tetrahydrofolate => Ammonia + 5,10-Methylenetetrahydrofolate. Glycine + Tetrahydrofolate + NAD+ <=> 5,10-Methylenetetrahydrofolate + Ammonia + CO2 + NADH + H+ (R01221, EC 1.4.1.27). Catalysed by glycine cleavage system P protein (glycine dehydrogenase): gcvP; dihydrolipoyl dehydrogenase: lpdA; glycine cleavage system T protein (aminomethyltransferase): gcvT; glycine cleavage system H protein: gcvH (AB3G31_11350).

[Serine biosynthesis, glycerate-3P => serine (module M00020, complete in this genome)]
1. 3-Phospho-D-glycerate => 3-Phosphonooxypyruvate. 3-Phospho-D-glycerate + NAD+ <=> 3-Phosphonooxypyruvate + NADH + H+ (R01513, EC 1.1.1.95). Catalysed by D-3-phosphoglycerate dehydrogenase / 2-oxoglutarate reductase: AB3G31_14695, serA (AB3G31_16700).
2. 3-Phosphonooxypyruvate => O-Phospho-L-serine. O-Phospho-L-serine + 2-Oxoglutarate <=> 3-Phosphonooxypyruvate + L-Glutamate (R04173, EC 2.6.1.52). Catalysed by phosphoserine aminotransferase: serC (AB3G31_05560).
3. O-Phospho-L-serine => L-Serine. O-Phospho-L-serine + H2O <=> L-Serine + Orthophosphate (R00582, EC 3.1.3.3). Catalysed by phosphoserine phosphatase: serB (AB3G31_12945).

[Cysteine biosynthesis, serine => cysteine (module M00021, complete in this genome)]
1. L-Serine => O-Acetyl-L-serine. L-Serine + Acetyl-CoA <=> O-Acetyl-L-serine + CoA (R00586, EC 2.3.1.30). Catalysed by serine O-acetyltransferase: cysE (AB3G31_07065), epsC (AB3G31_08925).
2. O-Acetyl-L-serine + Hydrogen sulfide => L-Cysteine. O-Acetyl-L-serine + Hydrogen sulfide <=> L-Cysteine + Acetate (R00897, EC 2.5.1.47). Catalysed by cysteine synthase: cysK (AB3G31_08900), cysK (AB3G31_19685).

[Reductive pentose phosphate cycle (Calvin cycle) (module M00165, partly present)]
1. CO2 + D-Ribulose 1,5-bisphosphate => 3-Phospho-D-glycerate. Reaction R00024. No gene is listed for this step.
2. 3-Phospho-D-glycerate <=> 3-Phospho-D-glyceroyl phosphate. Reaction R01512 (AB3G31_01520), as in step 3 of module M00002.
3. 3-Phospho-D-glyceroyl phosphate <=> D-Glyceraldehyde 3-phosphate. Reaction R01061 (gap), as in step 2 of module M00002.
4. D-Glyceraldehyde 3-phosphate <=> Glycerone phosphate. Reaction R01015 (tpiA), as in step 1 of module M00002.
5. D-Glyceraldehyde 3-phosphate + Glycerone phosphate <=> D-Fructose 1,6-bisphosphate. D-Fructose 1,6-bisphosphate <=> Glycerone phosphate + D-Glyceraldehyde 3-phosphate (R01068, EC 4.1.2.13). Catalysed by fructose-bisphosphate aldolase, class II: fba (AB3G31_01550).
6. D-Fructose 1,6-bisphosphate => D-Fructose 6-phosphate. D-Fructose 1,6-bisphosphate + H2O <=> D-Fructose 6-phosphate + Orthophosphate (R00762, EC 3.1.3.11). Catalysed by fructose-1,6-bisphosphatase I: AB3G31_03955.
7. D-Fructose 6-phosphate + D-Glyceraldehyde 3-phosphate <=> D-Erythrose 4-phosphate + D-Xylulose 5-phosphate. Reaction R01067 (tkt), as in step 1 of module M00007.
8. D-Erythrose 4-phosphate + Glycerone phosphate => Sedoheptulose 1,7-bisphosphate. Sedoheptulose 1,7-bisphosphate <=> Glycerone phosphate + D-Erythrose 4-phosphate (R01829, EC 4.1.2.13). Catalysed by fructose-bisphosphate aldolase, class II: fba.
9. From the product of step 7: D-Erythrose 4-phosphate + D-Fructose 6-phosphate <=> Sedoheptulose 7-phosphate + D-Glyceraldehyde 3-phosphate. Reaction R08575 (AB3G31_06290, tal), as in step 2 of module M00007.
10. From the product of step 8: Sedoheptulose 1,7-bisphosphate => Sedoheptulose 7-phosphate. Reaction R01845. No gene is listed for this step.
11. Sedoheptulose 7-phosphate + D-Glyceraldehyde 3-phosphate <=> D-Ribose 5-phosphate + D-Xylulose 5-phosphate. Reaction R01641 (tkt), as in step 3 of module M00007.
12. D-Ribose 5-phosphate <=> D-Ribulose 5-phosphate. Reaction R01056 (rpiA), as in step 5 of module M00007.
13. From the product of step 11: D-Xylulose 5-phosphate <=> D-Ribulose 5-phosphate. Reaction R01529 (rpe), as in step 4 of module M00007.
14. D-Ribulose 5-phosphate => D-Ribulose 1,5-bisphosphate. Reaction R01523. No gene is listed for this step.

[Pentose phosphate pathway (Pentose phosphate cycle) (module M00004, partly present)]
1. beta-D-Glucose 6-phosphate => D-Glucono-1,5-lactone 6-phosphate. Reaction R02736 (zwf), as in step 1 of module M00008. Alternatively: beta-D-Glucose 6-phosphate + NAD+ <=> D-Glucono-1,5-lactone 6-phosphate + NADH + H+ (R10907, EC 1.1.1.363). Catalysed by glucose-6-phosphate 1-dehydrogenase: zwf.
2. D-Glucono-1,5-lactone 6-phosphate => 6-Phospho-D-gluconate. Reaction R02035 (AB3G31_10770), as in step 2 of module M00008.
3. 6-Phospho-D-gluconate => D-Ribulose 5-phosphate. Reaction R01528 or R10221. No gene is listed for this step.
4. D-Ribulose 5-phosphate <=> D-Xylulose 5-phosphate. Reaction R01529 (rpe), as in step 4 of module M00007.
5. From the product of step 3: D-Ribulose 5-phosphate <=> D-Ribose 5-phosphate. Reaction R01056 (rpiA), as in step 5 of module M00007.
6. D-Ribose 5-phosphate + D-Xylulose 5-phosphate <=> Sedoheptulose 7-phosphate + D-Glyceraldehyde 3-phosphate. Reaction R01641 (tkt), as in step 3 of module M00007.
7. Sedoheptulose 7-phosphate + D-Glyceraldehyde 3-phosphate <=> D-Erythrose 4-phosphate + D-Fructose 6-phosphate. Reaction R08575 (AB3G31_06290, tal), as in step 2 of module M00007.
8. D-Erythrose 4-phosphate + D-Xylulose 5-phosphate <=> D-Fructose 6-phosphate + D-Glyceraldehyde 3-phosphate. Reaction R01067 (tkt), as in step 1 of module M00007.
9. D-Fructose 6-phosphate <=> alpha-D-Glucose 6-phosphate. alpha-D-Glucose 6-phosphate <=> D-Fructose 6-phosphate (R13199, EC 5.3.1.9). Catalysed by glucose-6-phosphate isomerase: pgi (AB3G31_17455).
10. alpha-D-Glucose 6-phosphate <=> beta-D-Glucose 6-phosphate (R02739, EC 5.3.1.9). Catalysed by glucose-6-phosphate isomerase: pgi.

[Formaldehyde assimilation, serine pathway (module M00346, partly present)]
1. Glycine => L-Serine. 5,10-Methylenetetrahydrofolate + Glycine + H2O <=> Tetrahydrofolate + L-Serine (R00945, EC 2.1.2.1). Catalysed by glycine hydroxymethyltransferase: glyA (AB3G31_16435), glyA (AB3G31_18175).
2. L-Serine => Hydroxypyruvate. Reaction R00588. No gene is listed for this step.
3. Hydroxypyruvate => D-Glycerate. Reaction R01388. No gene is listed for this step.
4. D-Glycerate => 2-Phospho-D-glycerate. D-Glycerate + ATP <=> 2-Phospho-D-glycerate + ADP (R08572, EC 2.7.1.165). Catalysed by glycerate 2-kinase: AB3G31_10040.
5. 2-Phospho-D-glycerate <=> Phosphoenolpyruvate. Reaction R00658 (eno), as in step 5 of module M00002.
6. Phosphoenolpyruvate => Oxaloacetate. Orthophosphate + Oxaloacetate <=> H2O + Phosphoenolpyruvate + CO2 (R00345, EC 4.1.1.31). Catalysed by phosphoenolpyruvate carboxylase: ppc (AB3G31_04385).
7. Oxaloacetate <=> (S)-Malate. Reaction R00342 (AB3G31_04690), as in step 10 of module M00009.
8. (S)-Malate => L-Malyl-CoA. Reaction R01256. No gene is listed for this step.
9. L-Malyl-CoA <=> Glyoxylate. Reaction R00473. No gene is listed for this step.
10. Glyoxylate => Glycine. Reaction R00588. No gene is listed for this step.

[Propanoyl-CoA metabolism, propanoyl-CoA => succinyl-CoA (module M00741, partly present)]
1. Propanoyl-CoA => (S)-Methylmalonyl-CoA. ATP + Propanoyl-CoA + HCO3- <=> ADP + Orthophosphate + (S)-Methylmalonyl-CoA (R01859, EC 6.4.1.3). Catalysed by propionyl-CoA carboxylase alpha subunit: AB3G31_13760; propionyl-CoA carboxylase beta subunit: AB3G31_13765; acetyl-CoA/propionyl-CoA/long-chain acyl-CoA carboxylase, biotin carboxylase, biotin carboxyl carrier protein: AB3G31_15255.
2. (S)-Methylmalonyl-CoA => (R)-Methylmalonyl-CoA. Reaction R02765. No gene is listed for this step.
3. (R)-Methylmalonyl-CoA <=> Succinyl-CoA (R00833, EC 5.4.99.2). Catalysed by methylmalonyl-CoA mutase: scpA (AB3G31_13775).

[Further reactions]
* Acetyl-CoA => Malonyl-CoA. ATP + Acetyl-CoA + HCO3- <=> ADP + Orthophosphate + Malonyl-CoA (R00742, EC 6.4.1.2). Catalysed by acetyl-CoA carboxylase, biotin carboxylase subunit: accC (AB3G31_02845); acetyl-CoA carboxylase carboxyl transferase subunit alpha: AB3G31_09850; acetyl-CoA carboxylase carboxyl transferase subunit beta: accD (AB3G31_04595); acetyl-CoA carboxylase biotin carboxyl carrier protein: accB (AB3G31_02840); acetyl-CoA/propionyl-CoA/long-chain acyl-CoA carboxylase, biotin carboxylase, biotin carboxyl carrier protein: AB3G31_15255.
* 3-Methylfumaryl-CoA => (3S)-Citramalyl-CoA. 3-Methylfumaryl-CoA + H2O <=> (3S)-Citramalyl-CoA (R09282, EC 4.2.1.153). Catalysed by 3-methylfumaryl-CoA hydratase: AB3G31_11020.
* (S)-3-Hydroxybutanoyl-CoA <=> Acetoacetyl-CoA. (S)-3-Hydroxybutanoyl-CoA + NAD+ <=> Acetoacetyl-CoA + NADH + H+ (R01975, EC 1.1.1.35). Catalysed by 3-hydroxyacyl-CoA dehydrogenase: AB3G31_02010, AB3G31_12090.
* Acetoacetyl-CoA <=> Acetyl-CoA. 2 Acetyl-CoA <=> CoA + Acetoacetyl-CoA (R00238, EC 2.3.1.16, 2.3.1.9). Catalysed by acetyl-CoA C-acetyltransferase: AB3G31_05740, AB3G31_12085, bktB (AB3G31_13825), AB3G31_17595, AB3G31_19020.
* Pyruvate => Phosphoenolpyruvate. ATP + Pyruvate + H2O <=> AMP + Phosphoenolpyruvate + Orthophosphate (R00199, EC 2.7.9.2). Catalysed by pyruvate, water dikinase: ppsA (AB3G31_06480).
* Acetoacetyl-CoA <=> (R)-3-Hydroxybutanoyl-CoA. (R)-3-Hydroxybutanoyl-CoA + NADP+ <=> Acetoacetyl-CoA + NADPH + H+ (R01977, EC 1.1.1.36). Catalysed by acetoacetyl-CoA reductase: phbB (AB3G31_17590).
* alpha-D-Glucose => alpha-D-Glucose 6-phosphate. ATP + alpha-D-Glucose <=> ADP + alpha-D-Glucose 6-phosphate (R01786, EC 2.7.1.2). Catalysed by glucokinase: AB3G31_18730.
* Hydrogen peroxide => Oxygen. 2 Hydrogen peroxide <=> Oxygen + 2 H2O (R00009, EC 1.11.1.6). Catalysed by catalase: AB3G31_06165.
* Acetate => Acetyl-CoA. ATP + Acetate + CoA <=> AMP + Diphosphate + Acetyl-CoA (R00235, EC 6.2.1.1). Catalysed by acetyl-CoA synthetase: acs (AB3G31_14300).
* 10-Formyltetrahydrofolate => 5,10-Methenyltetrahydrofolate. 5,10-Methenyltetrahydrofolate + H2O <=> 10-Formyltetrahydrofolate + H+ (R01655, EC 3.5.4.9). Catalysed by methylenetetrahydrofolate dehydrogenase (NADP+) / methenyltetrahydrofolate cyclohydrolase: folD (AB3G31_08165).
* 5,10-Methenyltetrahydrofolate => 5,10-Methylenetetrahydrofolate. 5,10-Methylenetetrahydrofolate + NADP+ <=> 5,10-Methenyltetrahydrofolate + NADPH (R01220, EC 1.5.1.5). Catalysed by methylenetetrahydrofolate dehydrogenase (NADP+) / methenyltetrahydrofolate cyclohydrolase: folD.
* 5,10-Methylenetetrahydrofolate => 5-Methyltetrahydrofolate. 5-Methyltetrahydrofolate + NAD+ <=> 5,10-Methylenetetrahydrofolate + NADH + H+ (R07168, EC 1.5.1.54). Catalysed by methylenetetrahydrofolate reductase (NADH): metF (AB3G31_18975).
* 3-Oxopropanoate => Acetyl-CoA. 3-Oxopropanoate + CoA + NAD+ <=> Acetyl-CoA + CO2 + NADH + H+ (R00705, EC 1.2.1.18, 1.2.1.27). Catalysed by malonate-semialdehyde dehydrogenase (acetylating) / methylmalonate-semialdehyde dehydrogenase: AB3G31_15540.
* 3-Oxopropanoate => Acetyl-CoA. 3-Oxopropanoate + CoA + NADP+ <=> Acetyl-CoA + CO2 + NADPH + H+ (R00706, EC 1.2.1.18). Catalysed by malonate-semialdehyde dehydrogenase (acetylating) / methylmalonate-semialdehyde dehydrogenase: AB3G31_15540.
* 2-Dehydro-3-deoxy-D-gluconate => 2-Dehydro-3-deoxy-6-phospho-D-gluconate. ATP + 2-Dehydro-3-deoxy-D-gluconate <=> ADP + 2-Dehydro-3-deoxy-6-phospho-D-gluconate (R01541, EC 2.7.1.45). Catalysed by 2-dehydro-3-deoxygluconokinase: AB3G31_05860.
* (S)-Malate <=> Pyruvate + CO2. (S)-Malate + NADP+ <=> Pyruvate + CO2 + NADPH + H+ (R00216, EC 1.1.1.40). Catalysed by malate dehydrogenase (oxaloacetate-decarboxylating)(NADP+): AB3G31_07625, AB3G31_22025.
* D-Ribose 5-phosphate <=> 5-Phospho-alpha-D-ribose 1-diphosphate. ATP + D-Ribose 5-phosphate <=> AMP + 5-Phospho-alpha-D-ribose 1-diphosphate (R01049, EC 2.7.6.1). Catalysed by ribose-phosphate pyrophosphokinase: AB3G31_02980.
* 2-Oxoglutarate <=> L-Glutamate. L-Glutamate + NADP+ + H2O <=> 2-Oxoglutarate + Ammonia + NADPH + H+ (R00248, EC 1.4.1.3). Catalysed by glutamate dehydrogenase (NAD(P)+): AB3G31_08655.
* (Z)-But-2-ene-1,2,3-tricarboxylate <=> (2S,3R)-3-Hydroxybutane-1,2,3-tricarboxylate. (2S,3R)-3-Hydroxybutane-1,2,3-tricarboxylate <=> (Z)-But-2-ene-1,2,3-tricarboxylate + H2O (R04425, EC 4.2.1.99). Catalysed by aconitate hydratase 2 / 2-methylisocitrate dehydratase: acnB; aconitate hydratase A / 2-methylisocitrate dehydratase: acnA.
* Pyruvate => Acetyl-CoA. Pyruvate + CoA + NAD+ <=> Acetyl-CoA + CO2 + NADH + H+ (R00209, EC 1.2.1.104). Catalysed by pyruvate dehydrogenase E1 component: aceE (AB3G31_08180); dihydrolipoyl dehydrogenase: lpdA; pyruvate dehydrogenase E2 component (dihydrolipoyllysine-residue acetyltransferase): aceF (AB3G31_08185).
* (S)-3-Hydroxybutanoyl-CoA <=> Acetoacetyl-CoA. (S)-3-Hydroxybutanoyl-CoA + NADP+ <=> Acetoacetyl-CoA + NADPH + H+ (R01976, EC 1.1.1.157). Catalysed by 3-hydroxybutyryl-CoA dehydrogenase: AB3G31_21430.
* 2-Oxoglutarate => Succinyl-CoA. 2-Oxoglutarate + CoA + NAD+ <=> Succinyl-CoA + CO2 + NADH + H+ (R08549, EC 1.2.1.105). Catalysed by 2-oxoglutarate dehydrogenase E1 component: AB3G31_14475; dihydrolipoyl dehydrogenase: lpdA; 2-oxoglutarate dehydrogenase E2 component (dihydrolipoamide succinyltransferase): odhB.
* alpha-D-Glucose 6-phosphate <=> beta-D-Fructose 6-phosphate (R02740, EC 5.3.1.9). Catalysed by glucose-6-phosphate isomerase: pgi.
* L-Serine => Ammonia + Pyruvate. L-Serine <=> Pyruvate + Ammonia (R00220, EC 4.3.1.17, 4.3.1.19). Catalysed by L-serine dehydratase: AB3G31_18275; threonine dehydratase: AB3G31_06515, ilvA (AB3G31_17685).
* Formate => CO2. Formate + NAD+ <=> H+ + CO2 + NADH (R00519, EC 1.17.1.9). Catalysed by formate dehydrogenase major subunit: fdhF (AB3G31_05360); formate dehydrogenase iron-sulfur subunit: AB3G31_05355; formate dehydrogenase subunit delta: AB3G31_05370; formate dehydrogenase subunit gamma: AB3G31_05350.
* D-Gluconic acid => 6-Phospho-D-gluconate. ATP + D-Gluconic acid <=> ADP + 6-Phospho-D-gluconate (R01737, EC 2.7.1.12). Catalysed by gluconokinase: AB3G31_07130.
* Formaldehyde => Formate. S-Formylglutathione + H2O <=> Formate + Glutathione (R00527, EC 3.1.2.12). Catalysed by S-formylglutathione hydrolase: fghA (AB3G31_03200), fghA (AB3G31_14425).
* Formaldehyde => Formate. Formaldehyde + NAD+ + H2O <=> Formate + NADH + H+ (R00604, EC 1.2.1.46). Catalysed by glutathione-independent formaldehyde dehydrogenase: fdhA (AB3G31_21495).
* Formaldehyde => Formate. Glutathione + Formaldehyde <=> S-(Hydroxymethyl)glutathione (R06982, EC 4.4.1.22). Catalysed by S-(hydroxymethyl)glutathione synthase: gfa (AB3G31_08910).
* Formaldehyde => Formate. S-(Hydroxymethyl)glutathione + NAD+ <=> S-Formylglutathione + NADH + H+ (R06983, EC 1.1.1.284). Catalysed by S-(hydroxymethyl)glutathione dehydrogenase / alcohol dehydrogenase: AB3G31_03195, AB3G31_08905, AB3G31_14420.
* D-Glucono-1,5-lactone => D-Gluconic acid. D-Glucono-1,5-lactone + H2O <=> D-Gluconic acid (R01519, EC 3.1.1.17). Catalysed by gluconolactonase: AB3G31_05380.

[Modules complete in this genome]
* Serine biosynthesis, glycerate-3P => serine (M00020)
* Cysteine biosynthesis, serine => cysteine (M00021)
* Citrate cycle, first carbon oxidation, oxaloacetate => 2-oxoglutarate (M00010)
* Citrate cycle, second carbon oxidation, 2-oxoglutarate => oxaloacetate (M00011)
* Glyoxylate cycle (M00012)
* Glycolysis, core module involving three-carbon compounds (M00002)
* PRPP biosynthesis, ribose-5P => PRPP (M00005)
* Pentose phosphate pathway, non-oxidative phase, fructose-6P => ribose-5P (M00007)
* Entner-Doudoroff pathway, glucose-6P => glyceraldehyde-3P + pyruvate (M00008)
* Citrate cycle (TCA cycle, Krebs cycle) (M00009)
* Glycine cleavage system (M00621)
* CAM (Crassulacean acid metabolism), dark (M00168)
* Pyruvate oxidation, pyruvate => acetyl-CoA (M00307)
